AGORA 1.03 Bacteroides sp. 3_2_5: Fructose and mannose metabolism
Organism: Bacteroides sp. 3_2_5
10 reactions and 12 genes.

1. D-Fructose 1-Phosphate D-Glyceraldehyde-3-Phosphate-Lyase, EC 4.1.2.13
   D-Fructose 1-phosphate ⇌ Dihydroxyacetone phosphate + D-Glyceraldehyde  (cytosol)
   Genes: 457392.3.peg.2024

2. L-fuculose 1-phosphate aldolase, EC 4.1.2.17
   L-Fuculose 1-phosphate ⇌ Dihydroxyacetone phosphate + (S)-lactaldehyde  (cytosol)
   Genes: 457392.3.peg.914

3. L-fucose isomerase, EC 5.3.1.3
   L-fucose ⇌ L-fuculose  (cytosol)
   Genes: 457392.3.peg.916

4. L-fuculokinase, EC 2.7.1.51
   ATP + L-fuculose → ADP + L-Fuculose 1-phosphate + H+  (cytosol)
   Genes: 457392.3.peg.913

5. GDP-L-Fucose Synthase, EC 1.1.1.271
   GDP-4-dehydro-6-deoxy-alpha-D-mannose(2-) + H+ + NADPH → GDP-L-fucose(2-) + NADP+  (cytosol)
   Genes: 457392.3.peg.3685

6. Mannose-1-Phosphate Guanylyltransferase (GDP), EC 2.7.7.22
   GDP + H+ + D-Mannose 1-phosphate → GDP-alpha-D-mannose(2-) + phosphate  (cytosol)
   Genes: 457392.3.peg.1671 or 457392.3.peg.3486

7. Phosphomannomutase, EC 5.4.2.8
   D-Mannose 1-phosphate ⇌ D-Mannose 6-phosphate  (cytosol)
   Genes: 457392.3.peg.3214

8. Mannose-6-Phosphate Isomerase, EC 5.3.1.8
   D-Mannose 6-phosphate ⇌ D-Fructose 6-phosphate  (cytosol)
   Genes: 457392.3.peg.55

9. xylose isomerase, EC 5.3.1.5
   D-glucose ⇌ D-Fructose  (cytosol)
   Genes: 457392.3.peg.2459

10. Hexokinase (D-Fructose:ATP), EC 2.7.1.1, 2.7.1.4
   ATP + D-Fructose → ADP + D-Fructose 6-phosphate + H+  (cytosol)
   Genes: 457392.3.peg.2064 or 457392.3.peg.996